Exchange and demand reactions in Saccharomyces cerevisiae S288C
Subsystem of Results_151012_ethanol_0.25_iMM904_NADcorrected_1127_FTHFLm_YPEtoh (tlawrence3/Tasmanian-Devil), a genome-scale metabolic model of Saccharomyces cerevisiae S288C. It holds 17 reactions.

Boundary reactions, extracellular space, both ways: L_Alanine; L_Arginine; L_Aspartate; Ethanol; L_Glutamate; Glycine; H2O; H; Ammonium; O2; Xanthosine.
Boundary reactions, extracellular space, leaves the system: R R 2 3 Butanediol; CO2; Ornithine; L_Tyrosine; Urea; Xanthine.